MetaCyc:assimilatory sulfate reduction II in an organism or community that the file does not name
Subsystem of Model Exported from COBRA Toolbox (emilpaulitz/PCM), a genome-scale metabolic model of an organism or community that the file does not name. It holds 7 reactions and 7 genes.

- 2 Glutathione + Adenosine 5-phosphosulfate + 1.40208 prot_G00002 => Adenosine 5-monophosphate + 2 H+, proton + Sulfite + Glutathione disulfide in the chloroplast. APS reductase (EC 1.8.4.9), encoded by ATSah_0_1G54900.
- Adenosine 5-triphosphate + H+, proton + Sulfate + 5.67206 prot_G00768 => Diphosphate, Pyrophosphate + Adenosine 5-phosphosulfate in the chloroplast. ATP sulfurylase (EC 2.7.7.4), encoded by ATSah_0_3G32040.
- 2 Glutathione + Adenosine 5-phosphosulfate + 1.43201 prot_G01002 => Adenosine 5-monophosphate + 2 H+, proton + Sulfite + Glutathione disulfide in the chloroplast. APS reductase (EC 1.8.4.9), encoded by ATSah_0_4G15470.
- Adenosine 5-triphosphate + H+, proton + Sulfate + 5.74855 prot_G01194 => Diphosphate, Pyrophosphate + Adenosine 5-phosphosulfate in the chloroplast. ATP sulfurylase (EC 2.7.7.4), encoded by ATSah_0_4G22580.
- 2 Glutathione + Adenosine 5-phosphosulfate + 1.40245 prot_G01135 => Adenosine 5-monophosphate + 2 H+, proton + Sulfite + Glutathione disulfide in the chloroplast. APS reductase (EC 1.8.4.9), encoded by ATSah_0_4G30070.
- Adenosine 5-triphosphate + H+, proton + Sulfate + 5.77067 prot_G01571 => Diphosphate, Pyrophosphate + Adenosine 5-phosphosulfate in the chloroplast. ATP sulfurylase (EC 2.7.7.4), encoded by ATSah_0_5G42560.
- 7 H+, proton + Sulfite + 6 Reduced ferredoxin + 1.84182 prot_G01259 => 3 H2O, water + 6 Oxidized ferredoxin + Hydrosulfide in the chloroplast. SO3 reductase (EC 1.8.7.1), encoded by ATSah_0_5G13410.

Genes: ATSah_0_1G54900, ATSah_0_4G15470, ATSah_0_4G30070, ATSah_0_3G32040, ATSah_0_4G22580, ATSah_0_5G42560, ATSah_0_5G13410